v4.1.2 (Halion1/dFBA-Y.lipo): Terpenoid backbone biosynthesis
Organism: Yarrowia lipolytica
36 reactions and 15 genes.

- 2 acetyl-CoA → acetoacetyl-CoA + CoA in the cytoplasm. acetyl-CoA C-acetyltransferase (EC 2.3.1.9), encoded by YALI0B08536g or YALI0E11099g.
- acetoacetyl-CoA + acetyl-CoA + H2O → 3-hydroxy-3-methylglutaryl-CoA + CoA + H+ in the cytoplasm. hydroxymethylglutaryl CoA synthase (EC 2.3.3.10), encoded by YALI0F30481g. Reaction included due to orthology and bidirectional BLAST with S. cerevisiae gene, added by getModelFromHomology
- 3-hydroxy-3-methylglutaryl-CoA + 2 H+ + 2 NADPH → (R)-mevalonate + CoA + 2 NADP(+) in the cytoplasm. hydroxymethylglutaryl CoA reductase (EC 1.1.1.34), encoded by YALI0E04807g. Reaction included due to orthology and bidirectional BLAST with S. cerevisiae gene, added by getModelFromHomology
- (R)-mevalonate + ATP → (R)-5-phosphomevalonic acid + ADP + H+ in the cytoplasm. mevalonate kinase (atp) (EC 2.7.1.36), encoded by YALI0B16038g. Reaction included due to orthology with S. cerevisiae gene, added by getModelFromHomology
- (R)-5-phosphomevalonic acid + ATP → (R)-5-diphosphomevalonic acid + ADP in the cytoplasm. phosphomevalonate kinase (EC 2.7.4.2), encoded by YALI0E06193g. Reaction included due to orthology and bidirectional BLAST with S. cerevisiae gene, added by getModelFromHomology
- (R)-5-diphosphomevalonic acid + ATP → ADP + CO2 + isopentenyl diphosphate + phosphate in the cytoplasm. mevalonate pyrophoshate decarboxylase (EC 4.1.1.33), encoded by YALI0F05632g. Reaction included due to orthology and bidirectional BLAST with S. cerevisiae gene, added by getModelFromHomology
- isopentenyl diphosphate + prenyl diphosphate → diphosphate + geranyl diphosphate in the cytoplasm. dimethylallyltranstransferase (EC 2.5.1.1, 2.5.1.10), encoded by YALI0E05753g. Reaction included due to orthology and bidirectional BLAST with S. cerevisiae gene, added by getModelFromHomology
- geranyl diphosphate + isopentenyl diphosphate → farnesyl diphosphate + diphosphate in the cytoplasm. geranyltranstransferase (EC 2.5.1.1, 2.5.1.10), encoded by YALI0E05753g. Reaction included due to orthology and bidirectional BLAST with S. cerevisiae gene, added by getModelFromHomology
- farnesyl diphosphate + isopentenyl diphosphate → geranylgeranyl diphosphate + diphosphate in the cytoplasm. farnesyltranstransferase (EC 2.5.1.-, 2.5.1.1, 2.5.1.10, 2.5.1.29), encoded by YALI0D17050g. PMID 7665600. Reaction included due to orthology and bidirectional BLAST with S. cerevisiae gene, added by getModelFromHomology
- isopentenyl diphosphate ⇌ prenyl diphosphate in the cytoplasm. isopentenyl-diphosphate D-isomerase (EC 5.3.3.2), encoded by YALI0F04015g. Reaction included due to orthology and bidirectional BLAST with S. cerevisiae gene, added by getModelFromHomology
- (R)-mevalonate + CTP → (R)-5-phosphomevalonic acid + CDP + H+ in the cytoplasm. mevalonate kinase (ctp) (EC 2.7.1.36), encoded by YALI0B16038g. Reaction included due to orthology with S. cerevisiae gene, added by getModelFromHomology
- (R)-mevalonate + GTP → (R)-5-phosphomevalonic acid + GDP + H+ in the cytoplasm. mevalonate kinase (gtp) (EC 2.7.1.36), encoded by YALI0B16038g. Reaction included due to orthology with S. cerevisiae gene, added by getModelFromHomology
- (R)-mevalonate + UTP → (R)-5-phosphomevalonic acid + H+ + UDP in the cytoplasm. mevalonate kinase (UTP) (EC 2.7.1.36), encoded by YALI0B16038g. Reaction included due to orthology with S. cerevisiae gene, added by getModelFromHomology
- 2 acetyl-CoA → acetoacetyl-CoA + CoA in the mitochondrion. acetyl-CoA C-acetyltransferase (EC 2.3.1.9), encoded by YALI0B08536g or YALI0E11099g.
- acetoacetyl-CoA + acetyl-CoA + H2O → 3-hydroxy-3-methylglutaryl-CoA + CoA + H+ in the mitochondrion. hydroxymethylglutaryl CoA synthase (EC 2.3.3.10), encoded by YALI0F30481g. Reaction included due to orthology and bidirectional BLAST with S. cerevisiae gene, added by getModelFromHomology
- 4-hydroxybenzoate + nonaprenyl diphosphate ⇌ diphosphate + 2 H+ + nonaprenyl 4-hydroxybenzoate in the cytoplasm. CAAX farnesyltransferase (EC 2.5.1.58), encoded by YALI0D14762g and YALI0B16126g. PMID 1763050. Reaction included due to orthology with S. cerevisiae gene, added by getModelFromHomology
- farnesyl diphosphate + isopentenyl diphosphate → diphosphate + geranylgeranyl diphosphate in the lipid particle. cis-prenyltransferase step 01 (EC 2.5.1.87), encoded by YALI0C18799g or YALI0D17556g. PMID 12702274. Reaction included due to orthology and bidirectional BLAST with S. cerevisiae gene, added by getModelFromHomology
- geranylgeranyl diphosphate + isopentenyl diphosphate → diphosphate + pentaprenyl diphosphate in the lipid particle. cis-prenyltransferase step 02 (EC 2.5.1.87), encoded by YALI0C18799g or YALI0D17556g. PMID 12702274. Reaction included due to orthology and bidirectional BLAST with S. cerevisiae gene, added by getModelFromHomology
- isopentenyl diphosphate + pentaprenyl diphosphate → diphosphate + hexaprenyl diphosphate in the lipid particle. cis-prenyltransferase step 03 (EC 2.5.1.87), encoded by YALI0C18799g or YALI0D17556g. PMID 12702274. Reaction included due to orthology and bidirectional BLAST with S. cerevisiae gene, added by getModelFromHomology
- hexaprenyl diphosphate + isopentenyl diphosphate → diphosphate + heptaprenyl diphosphate in the lipid particle. cis-prenyltransferase step 04 (EC 2.5.1.87), encoded by YALI0C18799g or YALI0D17556g. PMID 12702274. Reaction included due to orthology and bidirectional BLAST with S. cerevisiae gene, added by getModelFromHomology
- heptaprenyl diphosphate + isopentenyl diphosphate → diphosphate + octaprenyl diphosphate in the lipid particle. cis-prenyltransferase step 05 (EC 2.5.1.87), encoded by YALI0C18799g or YALI0D17556g. PMID 12702274. Reaction included due to orthology and bidirectional BLAST with S. cerevisiae gene, added by getModelFromHomology
- isopentenyl diphosphate + octaprenyl diphosphate → diphosphate + nonaprenyl diphosphate in the lipid particle. cis-prenyltransferase step 06 (EC 2.5.1.87), encoded by YALI0C18799g or YALI0D17556g. PMID 12702274. Reaction included due to orthology and bidirectional BLAST with S. cerevisiae gene, added by getModelFromHomology
- isopentenyl diphosphate + nonaprenyl diphosphate → decaprenyl diphosphate + diphosphate in the lipid particle. cis-prenyltransferase step 07 (EC 2.5.1.87), encoded by YALI0C18799g or YALI0D17556g. PMID 12702274. Reaction included due to orthology and bidirectional BLAST with S. cerevisiae gene, added by getModelFromHomology
- decaprenyl diphosphate + isopentenyl diphosphate → diphosphate + undecaprenyl diphosphate in the lipid particle. cis-prenyltransferase step 08 (EC 2.5.1.87), encoded by YALI0C18799g or YALI0D17556g. PMID 12702274. Reaction included due to orthology and bidirectional BLAST with S. cerevisiae gene, added by getModelFromHomology
- isopentenyl diphosphate + undecaprenyl diphosphate → diphosphate + dodecaprenyl diphosphate in the lipid particle. cis-prenyltransferase step 09 (EC 2.5.1.87), encoded by YALI0C18799g or YALI0D17556g. PMID 12702274. Reaction included due to orthology and bidirectional BLAST with S. cerevisiae gene, added by getModelFromHomology
- dodecaprenyl diphosphate + isopentenyl diphosphate → diphosphate + tridecaprenyl diphosphate in the lipid particle. cis-prenyltransferase step 10 (EC 2.5.1.87), encoded by YALI0C18799g or YALI0D17556g. PMID 12702274. Reaction included due to orthology and bidirectional BLAST with S. cerevisiae gene, added by getModelFromHomology
- isopentenyl diphosphate + tridecaprenyl diphosphate → diphosphate + tetradecaprenyl diphosphate in the lipid particle. cis-prenyltransferase step 11 (EC 2.5.1.87), encoded by YALI0C18799g or YALI0D17556g. PMID 12702274. Reaction included due to orthology and bidirectional BLAST with S. cerevisiae gene, added by getModelFromHomology
- isopentenyl diphosphate + tetradecaprenyl diphosphate → diphosphate + pentadecaprenyl diphosphate in the lipid particle. cis-prenyltransferase step 12 (EC 2.5.1.87), encoded by YALI0C18799g or YALI0D17556g. PMID 12702274. Reaction included due to orthology and bidirectional BLAST with S. cerevisiae gene, added by getModelFromHomology
- isopentenyl diphosphate + pentadecaprenyl diphosphate → diphosphate + hexadecaprenyl diphosphate in the lipid particle. cis-prenyltransferase step 13 (EC 2.5.1.87), encoded by YALI0C18799g or YALI0D17556g. PMID 12702274. Reaction included due to orthology and bidirectional BLAST with S. cerevisiae gene, added by getModelFromHomology
- hexadecaprenyl diphosphate + isopentenyl diphosphate ⇌ diphosphate + heptadecaprenyl diphosphate in the lipid particle. cis-prenyltransferase step 14 (EC 2.5.1.87), encoded by YALI0C18799g or YALI0D17556g. PMID 12702274. Reaction included due to orthology and bidirectional BLAST with S. cerevisiae gene, added by getModelFromHomology
- heptadecaprenyl diphosphate + isopentenyl diphosphate ⇌ diphosphate + octadecaprenyl diphosphate in the lipid particle. cis-prenyltransferase step 15 (EC 2.5.1.87), encoded by YALI0C18799g or YALI0D17556g. PMID 12702274. Reaction included due to orthology and bidirectional BLAST with S. cerevisiae gene, added by getModelFromHomology
- isopentenyl diphosphate + octadecaprenyl diphosphate → diphosphate + nonadecaprenyl diphosphate in the lipid particle. cis-prenyltransferase step 16 (EC 2.5.1.87), encoded by YALI0C18799g or YALI0D17556g. PMID 12702274. Reaction included due to orthology and bidirectional BLAST with S. cerevisiae gene, added by getModelFromHomology
- isopentenyl diphosphate + nonadecaprenyl diphosphate → diphosphate + icosaprenyl diphosphate in the lipid particle. cis-prenyltransferase step 17 (EC 2.5.1.87), encoded by YALI0C18799g or YALI0D17556g. PMID 12702274. Reaction included due to orthology and bidirectional BLAST with S. cerevisiae gene, added by getModelFromHomology
- icosaprenyl diphosphate + isopentenyl diphosphate → diphosphate + henicosaprenyl diphosphate in the lipid particle. cis-prenyltransferase step 18 (EC 2.5.1.87), encoded by YALI0C18799g or YALI0D17556g. PMID 12702274. Reaction included due to orthology and bidirectional BLAST with S. cerevisiae gene, added by getModelFromHomology
- henicosaprenyl diphosphate + isopentenyl diphosphate → diphosphate + docosaprenyl diphosphate in the lipid particle. cis-prenyltransferase step 19 (EC 2.5.1.87), encoded by YALI0C18799g or YALI0D17556g. PMID 12702274. Reaction included due to orthology and bidirectional BLAST with S. cerevisiae gene, added by getModelFromHomology
- isopentenyl diphosphate + pentaprenyl diphosphate → diphosphate + hexaprenyl diphosphate in the mitochondrion. trans-pentaprenyltranstransferase (EC 2.5.1.-), encoded by YALI0C18755g. PMID 2198286. Reaction included due to orthology and bidirectional BLAST with S. cerevisiae gene, added by getModelFromHomology

Genes: YALI0B08536g, YALI0E11099g, YALI0D14762g, YALI0B16126g, YALI0C18799g, YALI0D17556g, YALI0E05753g, YALI0D17050g, YALI0E04807g, YALI0F30481g, YALI0F04015g, YALI0B16038g, YALI0F05632g, YALI0E06193g, YALI0C18755g